Fatty Acid Metabolism in an organism or community that the file does not name
Subsystem of SRR9220197.asm1 (Gibbons-Lab/2021_microbiome_course_data), a genome-scale metabolic model of an organism or community that the file does not name. It holds 59 reactions and 11 genes.
The model file names no subsystems; reactions are grouped by the subsystem or pathway that their identifiers have in BiGG, VMH, KEGG or MetaCyc, so a group may be only a fragment of its pathway.

reaction | equation | compartment | EC | gene rule | PMID
3HPTNCOAR: 3R 3 Hydroxypentanoyl CoA reductase | 3-Hydroxypentoyl-CoA + NADP+ -> 3 Oxopentanoyl CoA + H+ + NADPH | cytosol | - | k141_21_330 | -
KAT33: 3 Oxopentanoyl CoA thiolase | 3 Oxopentanoyl CoA + CoA -> Acetyl-CoA + Propanoyl-CoA | cytosol | - | - | -
FAS80_L: Fatty acid synthase  n C80   lumped reaction | Acetyl-CoA + 8 H+ + 3 Malonyl CoA + 6 NADPH -> 3 CO2 + 4 CoA + 2 H2O + 6 NADP+ + Octanoate (n-C8:0) | cytosol | 2.3.1.85 | k141_62_188 | -
FAS100: Fatty acid synthase  n C100 | 3 H+ + Malonyl CoA + 2 NADPH + Octanoate (n-C8:0) -> CO2 + CoA + Decanoate (n-C10:0) + H2O + 2 NADP+ | cytosol | 2.3.1.85 | k141_62_188 | -
FAS120: Fatty acid synthase  n C120 | Decanoate (n-C10:0) + 3 H+ + Malonyl CoA + 2 NADPH -> CO2 + CoA + Dodecanoate (n-C12:0) + H2O + 2 NADP+ | cytosol | 2.3.1.85 | k141_62_188 | -
FAS140: Fatty acid synthase  n C140 | Dodecanoate (n-C12:0) + 3 H+ + Malonyl CoA + 2 NADPH -> CO2 + CoA + H2O + 2 NADP+ + Tetradecanoate (n-C14:0) | cytosol | 2.3.1.85 | k141_62_188 | -
FAO1: Fatty acid oxidation (tetradecanoate) | ATP + 7 CoA + 6 FAD + 6 H2O + 6 NAD+ + Tetradecanoate (n-C14:0) -> 7 Acetyl-CoA + AMP + 6 FADH2 + 6 H+ + 6 NADH + Diphosphate | cytosol | - | k141_21_330 | -
FAS160: Fatty acid synthase  n C160 | 3 H+ + Malonyl CoA + 2 NADPH + Tetradecanoate (n-C14:0) -> CO2 + CoA + H2O + Hexadecanoate (n-C16:0) + 2 NADP+ | cytosol | 2.3.1.85 | k141_62_188 | -
FAO2: Fatty acid oxidation (n-C16:0) | ATP + 8 CoA + 7 FAD + 7 H2O + Hexadecanoate (n-C16:0) + 7 NAD+ -> 8 Acetyl-CoA + AMP + 7 FADH2 + 7 H+ + 7 NADH + Diphosphate | cytosol | - | k141_21_330 | -
FAS180: Fatty acid synthase  n C180 | 3 H+ + Hexadecanoate (n-C16:0) + Malonyl CoA + 2 NADPH -> CO2 + CoA + H2O + 2 NADP+ + Octadecanoate (n-C18:0) | cytosol | 2.3.1.85 | k141_62_188 | -
FAO3: Fatty acid oxidation (octadecanoate) | ATP + 9 CoA + 8 FAD + 8 H2O + 8 NAD+ + Octadecanoate (n-C18:0) -> 9 Acetyl-CoA + AMP + 8 FADH2 + 8 H+ + 8 NADH + Diphosphate | cytosol | - | k141_21_330 | -
FAS181: Fatty acid synthase  n C181 | 4 H+ + Hexadecanoate (n-C16:0) + Malonyl CoA + 3 NADPH + O2 -> CO2 + CoA + 3 H2O + 3 NADP+ + Octadecenoate (n-C18:1) | cytosol | - | k141_62_188 | -
FAO10 | ATP + 9 CoA + 7 FAD + 8 H2O + 8 NAD+ + Octadecenoate (n-C18:1) -> 9 Acetyl-CoA + AMP + 7 FADH2 + 8 H+ + 8 NADH + Diphosphate | cytosol | - | k141_21_330 | -
FAS161: Fatty acid synthase  n C161 | 4 H+ + Malonyl CoA + 3 NADPH + O2 + Tetradecanoate (n-C14:0) -> CO2 + CoA + 3 H2O + Hexadecenoate (n-C16:1) + 3 NADP+ | cytosol | - | k141_62_188 | -
FAO11 | ATP + 8 CoA + 6 FAD + 7 H2O + Hexadecenoate (n-C16:1) + 7 NAD+ -> 8 Acetyl-CoA + AMP + 6 FADH2 + 7 H+ + 7 NADH + Diphosphate | cytosol | - | k141_21_330 | -
HMR_0188: Long-Chain-Fatty-Acid Coenzyme A Ligase | ATP + CoA + Dodecanoate (n-C12:0) -> AMP + Dodecanoyl-CoA (n-C12:0CoA) + Diphosphate | cytosol | - | k141_21_279 or k141_21_97 or k141_56_98 or k141_58_31 | -
DESAT18: Stearoyl CoA desaturase  n C180CoA   n C181CoA | H+ + NADPH + O2 + Stearoyl-CoA (n-C18:0CoA) -> 2 H2O + NADP+ + Octadecenoyl-CoA (n-C18:1CoA) | cytosol | 1.14.19.1 | - | -
ECOAH14: 3 hydroxyacyl CoA dehydratase  3 hydroxyheptanoyl CoA | H2O + Hep 2 enoyl CoA <-> 3 Hydroxyheptanoyl CoA | cytosol | - | k141_21_330 | -
HACD10i: 3 hydroxyacyl CoA dehydrogenase   3 oxoheptaryl CoA | 3 Hydroxyheptanoyl CoA + NAD+ -> 3 oxoheptanoyl CoA + H+ + NADH | cytosol | - | k141_21_330 | -
ECOAH15: 3 hydroxyacyl CoA dehydratase  3 hydroxynonanoyl CoA | H2O + Nona 2 enoyl CoA <-> 3 Hydroxynonanoyl CoA | cytosol | - | k141_21_330 | -
HACD11i: 3 hydroxyacyl CoA dehydrogenase  3 oxononaryl CoA | 3 Hydroxynonanoyl CoA + NAD+ -> 3 Oxononanoyl CoA + H+ + NADH | cytosol | - | k141_21_330 | -
ECOAH16: 3 hydroxyacyl CoA dehydratase  3 hydroxyphenyldecanoyl CoA | H2O + Phenyl deca 2 enoyl CoA <-> 3 Hydroxyphenyldecanoyl CoA | cytosol | - | k141_21_330 | -
HACD12i: 3 hydroxyacyl CoA dehydrogenase  3 oxophenydecanoyl CoA | 3 Hydroxyphenyldecanoyl CoA + NAD+ -> 3 Oxophenyldecanoyl CoA + H+ + NADH | cytosol | - | k141_21_330 | -
ECOAH17: 3 hydroxyacyl CoA dehydratase  3 hydroxyphenylnonanoyl CoA | H2O + Phenyl nona 2 enoyl CoA <-> 3 Hydroxyphenylnonanoyl CoA | cytosol | - | k141_21_330 | -
HACD13i: 3 hydroxyacyl CoA dehydrogenase  3 oxophenynonanoyl CoA | 3 Hydroxyphenylnonanoyl CoA + NAD+ -> 3 Oxophenylnonanoyl CoA + H+ + NADH | cytosol | - | k141_21_330 | -
ECOAH18: 3 hydroxyacyl CoA dehydratase  3 hydroxyphenyloctanoyl CoA | H2O + Phenyl octa 2 enoyl CoA <-> 3 Hydroxyphenyloctanoyl CoA | cytosol | - | k141_21_330 | -
HACD14i: 3 hydroxyacyl CoA dehydrogenase  3 oxophenyoctanoyl CoA | 3 Hydroxyphenyloctanoyl CoA + NAD+ -> 3 Oxophenyloctanoyl CoA + H+ + NADH | cytosol | - | k141_21_330 | -
ECOAH19: 3 hydroxyacyl CoA dehydratase  3 hydroxyphenylheptanoyl CoA | H2O + Phenyl hepta 2 enoyl CoA <-> 3 Hydroxyphenylheptanoyl CoA | cytosol | - | k141_21_330 | -
HACD15i: 3 hydroxyacyl CoA dehydrogenase  3 oxophenyheptanoyl CoA | 3 Hydroxyphenylheptanoyl CoA + NAD+ -> 3 Oxophenylheptanoyl CoA + H+ + NADH | cytosol | - | k141_21_330 | -
ECOAH20: 3 hydroxyacyl CoA dehydratase  3 hydroxyphenylhexanoyl CoA | H2O + Phenyl hexa 2 enoyl CoA <-> 3 Hydroxyphenylhexanoyl CoA | cytosol | - | k141_21_330 | -
HACD16i: 3 hydroxyacyl CoA dehydrogenase  3 oxophenyhexanoyl CoA | 3 Hydroxyphenylhexanoyl CoA + NAD+ -> 3 Oxophenylhexanoyl CoA + H+ + NADH | cytosol | - | k141_21_330 | -
ECOAH21: 3 hydroxyacyl CoA dehydratase  3 hydroxyphenylpentanoyl CoA | H2O + Phenyl pent 2 enoyl CoA <-> 3 Hydroxyphenylpentanoyl CoA | cytosol | - | k141_21_330 | -
HACD17i: 3 hydroxyacyl CoA dehydrogenase  3 oxophenypentanoyl CoA | 3 Hydroxyphenylpentanoyl CoA + NAD+ -> 3 Oxophenylpentanoyl CoA + H+ + NADH | cytosol | - | k141_21_330 | -
ECOAH22: 3 hydroxyacyl CoA dehydratase  3 hydroxyphenylbutyryl CoA | H2O + 4 Phenyl but 2 enoyl CoA <-> 3 Hydroxyphenylbutanoyl CoA | cytosol | - | k141_21_330 | -
HACD18i: 3 hydroxyacyl CoA dehydrogenase  3 oxophenybutyryl CoA | 3 Hydroxyphenylbutanoyl CoA + NAD+ -> 3 Oxophenylbutanoyl CoA + H+ + NADH | cytosol | - | k141_21_330 | -
ECOAH23: 3 hydroxyacyl CoA dehydratase  3 hydroxy 6 acetylthiohexanoyl CoA | 6 acetylthiohex 2 enoyl CoA + H2O <-> 3 Hydroxy 6 acetylthiohexanoyl CoA | cytosol | - | k141_21_330 | -
HACD19i: 3 hydroxyacyl CoA dehydrogenase  3 oxo 6acetylthiohexanoyl CoA | 3 Hydroxy 6 acetylthiohexanoyl CoA + NAD+ -> 3 Oxo 6 acetylthiohexanoyl CoA + H+ + NADH | cytosol | - | k141_21_330 | -
ECOAH27: 3 hydroxyacyl CoA dehydratase  3 hydroxy  7Z  tetradecenyl CoA | S 3 hydroxy 7Z tetradecenyl CoA <-> H2O + Trans cis tetradeca 2 7 dienoyl CoA | cytosol | - | k141_21_330 | -
ECOAH28: 3 hydroxyacyl CoA dehydratase  3 hydroxy  5Z  dodedecenyl CoA | S 3 hydroxy 5Z dodedecenyl CoA <-> Trans cis dodedeca 2 5 dienoyl CoA + H2O | cytosol | - | k141_21_330 | -
ECOAH31: 3 hydroxyacyl CoA dehydratase  3 hydroxy  5Z  tetradecenyl CoA | 3-hydroxy-(5Z)-dodecenoyl-CoA <-> H2O + Trans cis tetradeca 2 5 dienoyl CoA | cytosol | - | k141_21_330 | -
ECOAH36: 3 hydroxyacyl CoA dehydratase  3 hydroxy  5Z 8Z  tetradec dienyl CoA | S 3 hydroxy 5Z 8Z tetradecedienyl CoA <-> H2O + Trans cis cis tetradec 2 5 8 trienoyl CoA | cytosol | - | k141_21_330 | -
ECOAH37: 3 hydroxyacyl CoA dehydratase  3 hydroxy  6Z  dodedecenyl CoA | S 3 hydroxy 6Z dodedecenyl CoA <-> Trans cis dodedec 2 6 dienoyl CoA + H2O | cytosol | - | k141_21_330 | -
ECOAH38: 3 hydroxyacyl CoA dehydratase  3 hydroxy  4Z  decenyl CoA | 3 Hydroxy 4Z decenoyl CoA <-> 2 trans 4 cis decadienoyl CoA + H2O | cytosol | - | k141_21_330 | -
24DECOAR: 2 4 dienoyl CoA reductase | 2 trans 4 cis decadienoyl CoA + H+ + NADPH -> Trans-Dec-2-enoyl-CoA + NADP+ | cytosol | - | k141_60_86 | -
FACOAE1829Z12Z: Linoleoyl-CoA hydrolase (18:2(9Z,12Z)) | H2O + Linoleic coenzyme A -> CoA + H+ + Linoleic acid (all cis C18:2) n-6 | cytosol | 3.1.2.2 | k141_62_21 | -
FACOAL141: Fatty acid  CoA ligase  tetradecenoate | ATP + CoA + Tetradecenoate (n-C14:1) -> AMP + Diphosphate + Tetradecenoyl-CoA (n-C14:1CoA) | cytosol | 6.2.1.3 | k141_21_218 or k141_21_279 or k141_21_97 or k141_56_98 or k141_58_31 | -
FACOAL60i: Fatty acid  CoA ligase  hexanoate | ATP + CoA + Hexanoate (n-C6:0) -> AMP + Hexanoyl-CoA (n-C6:0CoA) + Diphosphate | cytosol | - | - | -
HACD22i: 3 hydroxyacyl CoA dehydrogenase  3 oxo  7Z  tetradecenyl CoA | S 3 hydroxy 7Z tetradecenyl CoA + NAD+ -> 3 oxo 7Z tetradecenyl CoA + H+ + NADH | cytosol | - | k141_21_330 | -
HACD23i: 3 hydroxyacyl CoA dehydrogenase  3 oxo  5Z  dodedecenyl CoA | S 3 hydroxy 5Z dodedecenyl CoA + NAD+ -> 3 oxo 5Z dodedecenyl CoA + H+ + NADH | cytosol | - | k141_21_330 | -
HACD26i: 3 hydroxyacyl CoA dehydrogenase  3 oxo  5Z  tetradecenyl CoA | 3-hydroxy-(5Z)-dodecenoyl-CoA + NAD+ -> 3 oxo 5Z tetradecenyl CoA + H+ + NADH | cytosol | - | k141_21_330 | -
HACD31i: 3 hydroxyacyl CoA dehydrogenase  3 oxo  5Z 8Z  tetradec dienyl CoA | S 3 hydroxy 5Z 8Z tetradecedienyl CoA + NAD+ -> 3 oxo 5Z 8Z tetradec dienyl CoA + H+ + NADH | cytosol | - | k141_21_330 | -
HACD32i: 3 hydroxyacyl CoA dehydrogenase  3 oxo  6Z  dodedecenyl CoA | S 3 hydroxy 6Z dodedecenyl CoA + NAD+ -> 3 oxo 6Z dodedecenyl CoA + H+ + NADH | cytosol | - | k141_21_330 | -
HACD33i: 3 hydroxyacyl CoA dehydrogenase  3 oxo  4Z  decenyl CoA | 3 Hydroxy 4Z decenoyl CoA + NAD+ -> 3 oxo 4Z decenoyl CoA + H+ + NADH | cytosol | - | k141_21_330 | -
HMR_0260: Palmitoyl Coenzyme A Hydrolase | H2O + Vaccenyl coenzyme A -> CoA + H+ + Vaccenic acid | cytosol | - | k141_62_21 | -
MCD: Malonyl-CoA Decarboxylase cytoplasmic | H+ + Malonyl CoA -> Acetyl-CoA + CO2 | cytosol | 4.1.1.9 | k141_62_189 and k141_62_190 | -
FACOAE50: Fatty acid CoA thioesterase  pentanoate | H2O + Pentanoyl-CoA -> CoA + H+ + Pentanoate | cytosol | - | k141_62_21 | -
FACOAL50i: Fatty acid  CoA ligase  pentanoate | ATP + CoA + Pentanoate -> AMP + Diphosphate + Pentanoyl-CoA | cytosol | - | - | -
FACOAE70: Fatty acid CoA thioesterase  heptanoate | H2O + Heptanoyl-COA -> CoA + H+ + Heptanoate | cytosol | - | k141_62_21 | -
FACOAL_70_c: Acyl-CoA synthetase (7:0) | ATP + CoA + Heptanoate -> AMP + Heptanoyl-COA + Diphosphate | cytosol | - | k141_21_218 or k141_56_98 | -

Genes: k141_60_86, k141_21_330, k141_62_21, k141_21_218, k141_21_279, k141_21_97, k141_56_98, k141_58_31, k141_62_188, k141_62_189, k141_62_190